One subsystem of reduced_model_S11 (LewisLabUCSD/iCHO3K), a genome-scale metabolic model of an organism or community that the file does not name: 1271 reactions and 128 genes (part 1 of 8).

- (s)-3-hydroxydecanoyl-coa ⇌ h2o + trans-dec-2-enoyl-coa in the mitochondrion. 3-hydroxyacyl-CoA dehydratase (n-C10:0), encoded by Ehhadh or Echs1.
- nicotinamide adenine dinucleotide phosphate + decanoyl-coa (n-c10:0coa) ⇌ proton + nicotinamide adenine dinucleotide phosphate - reduced + trans-dec-2-enoyl-coa in the mitochondrion. Trans-Dec-2-Enoyl Coenzyme A Reductase, encoded by Pecr or Mecr.
- h2o + 2-trans-7-cis-decadienoyl-coa ⇌ (S)-3-hydroxy-(7Z)-decanoyl-CoA in the mitochondrion. 3-hydroxyacyl-CoA dehydratase (n-3,C10:2), encoded by Hadha.
- nicotinamide adenine dinucleotide + (S)-3-hydroxy-(7Z)-decanoyl-CoA → proton + nicotinamide adenine dinucleotide - reduced + (S)-3-oxo-(7Z)-decanoyl-CoA in the mitochondrion. 3-hydroxyacyl-CoA dehydrogenase (n-3,C10:2), encoded by Hadha.
- coenzyme a + (S)-3-oxo-(7Z)-decanoyl-CoA → acetyl-coa + 5-octenoyl coenzyme a in the mitochondrion. acetyl-CoA C-acyltransferase (n-3,C10:2), encoded by Acaa2 or Hadhb.
- coenzyme a + 3-oxomyrist-7-enoyl coenzyme a ⇌ acetyl-coa + (5z)-dodecenoyl-coa in the mitochondrion. acetyl-CoA C-acyltransferase (n-7,C14:1), encoded by Acaa2 or Hadhb.
- coenzyme a + 3-ketopalmitoleoyl-CoA ⇌ acetyl-coa + cis-7-tetradecenoyl-CoA in the mitochondrion. acetyl-CoA C-acyltransferase (n-9,C18:1), encoded by Acaa2 or Hadhb.
- acetyl-coa + 4z,7z,10z-hexadecatrienoyl coenzyme a ⇌ coenzyme a + 3-oxo-(6Z,9Z,12Z,15Z)-ocatadecatetraenoyl-CoA in the mitochondrion. Acetyl Coenzyme A C-Acyltransferase, encoded by Acaa2.
- coenzyme a + 3-oxo-(6Z,9Z,12Z,15Z)-ocatadecatetraenoyl-CoA → acetyl-coa + 4z,7z,10z-hexadecatrienoyl coenzyme a in the mitochondrion. acetyl-CoA C-acyltransferase (n-6,C18:3), encoded by Acaa2 or Hadhb or Acaa2.
- flavin adenine dinucleotide oxidized + 4z,7z,10z-hexadecatrienoyl coenzyme a → flavin adenine dinucleotide reduced + (2Z,4Z,7Z,10Z)-hexadecatetraenoyl-CoA in the mitochondrion. acyl-CoA dehydrogenase (n-6,C16:3), encoded by Acadl or Acadvl or Acad9.
- proton + nicotinamide adenine dinucleotide phosphate - reduced + (2Z,4Z,7Z,10Z)-hexadecatetraenoyl-CoA ⇌ nicotinamide adenine dinucleotide phosphate + 3z,7z,10z-hexadecatrienoyl coenzyme a in the mitochondrion. 2,4 Dienoyl-CoA reductase (n-6,C16:3), encoded by Decr1.
- trans,cis,cis-2,7,10-hexadecatrienoyl-coa ⇌ 3z,7z,10z-hexadecatrienoyl coenzyme a in the mitochondrion. Dodecenoyl-CoA isomerase (n-6,C16:3), encoded by Eci2 or Eci1.
- proton + nicotinamide adenine dinucleotide phosphate - reduced + (2E,4Z,7Z,10Z)-hexadecatetraenoyl-CoA ⇌ nicotinamide adenine dinucleotide phosphate + 3z,7z,10z-hexadecatrienoyl coenzyme a in the mitochondrion. 2, 4-Dienoyl Coenzyme A Reductase (NADPH), encoded by Decr1 or Decr2.
- proton + nicotinamide adenine dinucleotide phosphate - reduced + (2Z,4Z,7Z,10Z)-hexadecatetraenoyl-CoA → nicotinamide adenine dinucleotide phosphate + 3,7,10-hexadecatrienoyl coenzyme a in the mitochondrion. Fatty Acid Beta Oxidation (C16:4->C16:3), Mitochondrial, encoded by Decr1.
- 3,7,10-hexadecatrienoyl coenzyme a → 2,7,10-hexadecatrienoyl coenzyme a in the mitochondrion. Isomerization (C16:3), Mitochondrial, encoded by Eci1.
- h2o + coenzyme a + nicotinamide adenine dinucleotide + 2,7,10-hexadecatrienoyl coenzyme a → acetyl-coa + proton + nicotinamide adenine dinucleotide - reduced + cis,cis-myristo-5,8-dienoyl coenzyme a in the mitochondrion. Fatty Acid Beta Oxidation (C16:3->C14:2), Mitochondrial, encoded by Hadha and Hadhb.
- coenzyme a + 3-oxo-cis-8-tetradecenoyl coenzyme a ⇌ acetyl-coa + cis-6-dodecenoyl coenzyme a in the mitochondrion. Acetyl Coenzyme A C-Acyltransferase, encoded by Acaa2 or Hadhb or Scp2.
- o2 + cis-6-dodecenoyl coenzyme a → hydrogen peroxide + (2-trans,6-cis)-dodeca-2,6-dienoyl-CoA in the mitochondrion. Acyl Coenzyme A Oxidase, encoded by Acox1.
- (2-trans,6-cis)-dodeca-2,6-dienoyl-CoA ⇌ cis,cis-3,6-dodecadienoyl coenzyme a in the mitochondrion. Dodecenoyl-CoA isomerase (n-6,C14:2), encoded by Eci2 or Eci1.
- cis,cis-3,6-dodecadienoyl coenzyme a → 2,6-dodecadienoyl coenzyme a in the mitochondrion. Isomerization (C12:2), Mitochondrial, encoded by Eci1.
- h2o + coenzyme a + nicotinamide adenine dinucleotide + 2,6-dodecadienoyl coenzyme a → acetyl-coa + proton + nicotinamide adenine dinucleotide - reduced + 4-cis-decenoyl-coa (c10:1 fatty acyl-coa, derived from c18:2) in the mitochondrion. Fatty Acid Beta Oxidation (C12:2->C10:1), Mitochondrial, encoded by (Echs1 or Hadh) and Hadha and (Acaa2 or Hadhb).
- coenzyme a + 3-oxo-4(r),8-dimethyl-nonanoyl-coa ⇌ acetyl-coa + 2(r),6-dimethyl-heptanoyl coenzyme a in the mitochondrion. Acetyl Coenzyme A C-Acyltransferase, encoded by Acaa2 or Hadhb or Scp2.
- 2(s),6-dimethyl-heptanoyl coenzyme a ⇌ 2(r),6-dimethyl-heptanoyl coenzyme a in the mitochondrion. Alpha-Methylacyl Coenzyme A Racemase, encoded by LOC100758278.
- coenzyme a + 3-oxo-4-methyl-pentanoyl coenzyme a ⇌ acetyl-coa + isobutyryl-coa in the mitochondrion. Acetyl Coenzyme A C-Acyltransferase, encoded by Acaa2 or Hadhb or Scp2.
- h2o + coenzyme a + nicotinamide adenine dinucleotide + nicotinamide adenine dinucleotide phosphate - reduced + flavin adenine dinucleotide oxidized + 4-cis-decenoyl-coa (c10:1 fatty acyl-coa, derived from c18:2) → acetyl-coa + nicotinamide adenine dinucleotide - reduced + nicotinamide adenine dinucleotide phosphate + flavin adenine dinucleotide reduced + octanoyl-coa (n-c8:0coa) in the mitochondrion. Beta oxidation of fatty acid, encoded by Acadm or Acadl or (Acadvl and Hadha and Hadhb and Decr1 and Eci1) or LOC100773350 or Eci2.
- proton + nicotinamide adenine dinucleotide phosphate - reduced + (2e)-octenoyl coenzyme a ⇌ nicotinamide adenine dinucleotide phosphate + octanoyl-coa (n-c8:0coa) in the mitochondrion. Trans-2-enoyl-CoA reductase (NADPH) (C8:0) (EC 1.3.1.38, 1.3.1.8), encoded by Mecr.
- h2o + octanoyl-coa (n-c8:0coa) → coenzyme a + proton + octanoate (n-c8:0) in the mitochondrion. mitochondrial acyl-CoA thioesterase (C8:0), encoded by Acot7 or Them4 or Acot13.
- coenzyme a + atp c10h12n5o13p3 + octanoate (n-c8:0) → amp c10h12n5o7p + diphosphate + octanoyl-coa (n-c8:0coa) in the mitochondrion. fatty-acid--CoA ligase (n-C8:0), mitochondrial, encoded by LOC100767739 or LOC100767354 or Acsm3 or Acsf2.
- flavin adenine dinucleotide oxidized + octanoyl-coa (n-c8:0coa) → flavin adenine dinucleotide reduced + (2e)-octenoyl coenzyme a in the mitochondrion. acyl-CoA dehydrogenase (n-C8:0), encoded by Acadm or Acadl.
- nicotinamide adenine dinucleotide phosphate + octanoyl-coa (n-c8:0coa) ⇌ proton + nicotinamide adenine dinucleotide phosphate - reduced + (2e)-octenoyl coenzyme a in the mitochondrion. Trans-Oct-2-Enoyl Coenzyme A Reductase, encoded by Pecr or Mecr.
- h2o + (2e)-octenoyl coenzyme a ⇌ (s)-3-hydroxyoctanoyl-coa in the mitochondrion. 3-hydroxyacyl-CoA dehydratase (n-C8:0), encoded by Hadha.
- nicotinamide adenine dinucleotide + (s)-3-hydroxyoctanoyl-coa → proton + nicotinamide adenine dinucleotide - reduced + 3-oxo-octanoyl coenzyme a in the mitochondrion. 3-hydroxyacyl-CoA dehydrogenase (n-C8:0), encoded by Hadha or Ehhadh or Hadh or Hsd17b10 or Hadhb.
- coenzyme a + 3-oxo-octanoyl coenzyme a → acetyl-coa + hexanoyl-coa (n-c6:0coa) in the mitochondrion. acetyl-CoA C-acyltransferase (n-C8:0), encoded by Acaa2 or Hadhb or Scp2.
- hexanoyl-coa (n-c6:0coa) [mitochondrion] → hexanoyl coenzyme a (n-c6:0coenzyme a) [cytosol]. Transport of Hexanoyl Coenzyme A (N-C6:0CoA) from Mitochondria into Cytosol, encoded by Dbi.
- hexanoyl coenzyme a (n-c6:0coenzyme a) + l-carnitine ⇌ coenzyme a + hexanoyl carnitine in the cytosol. Production of Hexanoylcarnitine, encoded by Cpt1a or Cpt1b or Cpt1c.
- flavin adenine dinucleotide oxidized + hexanoyl-coa (n-c6:0coa) → flavin adenine dinucleotide reduced + trans-hex-2-enoyl-coa in the mitochondrion. acyl-CoA dehydrogenase (n-C6:0), encoded by Acads or Acadm or Acadsb or Acadl.
- h2o + trans-hex-2-enoyl-coa ⇌ (S)-3-Hydroxyhexanoyl-CoA in the mitochondrion. 3-hydroxyacyl-CoA dehydratase (n-C6:0), encoded by Hadha.
- nicotinamide adenine dinucleotide + (S)-3-Hydroxyhexanoyl-CoA → proton + nicotinamide adenine dinucleotide - reduced + 3-oxohexanoyl-coa in the mitochondrion. 3-hydroxyacyl-CoA dehydrogenase (n-C6:0), encoded by Hadha or Ehhadh or Hadh or Hsd17b10 or Hadhb.
- coenzyme a + 3-oxohexanoyl-coa → acetyl-coa + butanoyl-coa in the mitochondrion. acetyl-CoA C-acyltransferase (n-C6:0), encoded by Acaa2 or Hadhb or Scp2.
- trans-hex-2-enoyl-coa ⇌ 3-hexenoyl coenzyme a in the mitochondrion. Dodecenoyl-CoA isomerase (n-3,C8:1), encoded by Eci2 or Eci1.
- h2o + coenzyme a + nicotinamide adenine dinucleotide + 3-hexenoyl coenzyme a → acetyl-coa + proton + nicotinamide adenine dinucleotide - reduced + butanoyl-coa in the mitochondrion. Beta oxidation of fatty acid, encoded by (Eci1 or LOC100773350 or Eci2) and Hadha and Hadhb.
- proton + nicotinamide adenine dinucleotide phosphate - reduced + trans-hex-2-enoyl-coa ⇌ nicotinamide adenine dinucleotide phosphate + hexanoyl-coa (n-c6:0coa) in the mitochondrion. Trans-Hex-2-Enoyl Coenzyme A Reductase, encoded by Pecr or Mecr.
- flavin adenine dinucleotide oxidized + 4-cis-decenoyl-coa (c10:1 fatty acyl-coa, derived from c18:2) → flavin adenine dinucleotide reduced + 2-trans-4-cis-decadienoyl-coa in the mitochondrion. acyl-CoA dehydrogenase (n-6,C10:1), encoded by Acadl or Acadvl or Acad9.
- proton + nicotinamide adenine dinucleotide phosphate - reduced + 2-trans-4-cis-decadienoyl-coa ⇌ nicotinamide adenine dinucleotide phosphate + trans-3-decenoyl-CoA in the mitochondrion. 2,4 Dienoyl-CoA reductase (n-6,C10:1), encoded by Decr1.
- h2o + coenzyme a + nicotinamide adenine dinucleotide + trans-3-decenoyl-CoA → acetyl-coa + proton + nicotinamide adenine dinucleotide - reduced + octanoyl-coa (n-c8:0coa) in the mitochondrion. Beta oxidation fatty acid, encoded by (Eci1 or LOC100773350 or Eci2) and Hadha and Hadhb.
- proton + nicotinamide adenine dinucleotide - reduced + 2-trans-4-cis-decadienoyl-coa → nicotinamide adenine dinucleotide + trans-3-decenoyl-CoA in the mitochondrion. 2, 4-Dienoyl Coenzyme A Reductase (NADPH), encoded by Decr1 or Decr2.
- 2 proton + flavin adenine dinucleotide oxidized + cis,cis-3,6-dodecadienoyl coenzyme a → flavin adenine dinucleotide reduced + (2-trans,6-cis)-dodeca-2,6-dienoyl-CoA in the mitochondrion. Dodecenoyl Coenzyme A Isomerase, encoded by Ech1 or Eci1 or Eci2.
- h2o + (2-trans,6-cis)-dodeca-2,6-dienoyl-CoA ⇌ (3s)-3-hydroxydodec-cis-6-enoyl-coa in the mitochondrion. 3-hydroxyacyl-CoA dehydratase (n-6,C12:2), encoded by Hadha.
- nicotinamide adenine dinucleotide + (3s)-3-hydroxydodec-cis-6-enoyl-coa → proton + nicotinamide adenine dinucleotide - reduced + 3-oxolaur-6-cis-enoyl-coa in the mitochondrion. 3-hydroxyacyl-CoA dehydrogenase (n-6,C12:1), encoded by Hadha or Hadh.
- coenzyme a + 3-oxolaur-6-cis-enoyl-coa → acetyl-coa + trans4decenoyl coenzyme a in the mitochondrion. acetyl-CoA C-acyltransferase (n-6,C12:1), encoded by Acaa2 or Hadhb.
- flavin adenine dinucleotide oxidized + trans4decenoyl coenzyme a → flavin adenine dinucleotide reduced + cis2trans4decadienoyl coenzyme a in the mitochondrion. acyl-CoA dehydrogenase (n-6,C10:1), encoded by Acadm or Acadl or Acadvl or Acad9.
- proton + nicotinamide adenine dinucleotide - reduced + cis2trans4decadienoyl coenzyme a → nicotinamide adenine dinucleotide + trans-3-decenoyl-CoA in the mitochondrion. 3-hydroxyacyl-CoA dehydrogenase (n-6,C10:1), encoded by Hadha or Hadh.
- coenzyme a + 3-oxolaur-6-cis-enoyl-coa → acetyl-coa + 4-cis-decenoyl-coa (c10:1 fatty acyl-coa, derived from c18:2) in the mitochondrion. acetyl-CoA C-acyltransferase (n-6,C12:1), encoded by Acaa2 or Hadhb.
- h2o + coenzyme a + nicotinamide adenine dinucleotide + flavin adenine dinucleotide oxidized + cis,cis-myristo-5,8-dienoyl coenzyme a → acetyl-coa + proton + nicotinamide adenine dinucleotide - reduced + flavin adenine dinucleotide reduced + cis,cis-3,6-dodecadienoyl coenzyme a in the mitochondrion. Fatty Acid Beta Oxidation (C14:2->C12:2), Mitochondrial, encoded by Acadvl and Hadha and Hadhb.
- flavin adenine dinucleotide oxidized + cis,cis-myristo-5,8-dienoyl coenzyme a → flavin adenine dinucleotide reduced + trans-2-cis,cis-5,8-tetradecatrienoyl coenzyme a in the mitochondrion. acyl-CoA dehydrogenase (n-6,C14:2), encoded by Acadm or Acadl.
- h2o + trans-2-cis,cis-5,8-tetradecatrienoyl coenzyme a ⇌ 3(s)-hydroxy-5z,8z-tetradecadienoyl coenzyme a in the mitochondrion. 3-hydroxyacyl-CoA dehydratase (n-6,C14:2), encoded by Hadha.
- nicotinamide adenine dinucleotide + 3(s)-hydroxy-5z,8z-tetradecadienoyl coenzyme a → proton + nicotinamide adenine dinucleotide - reduced + 3-oxo-cis,cis-5,8-tetradecadienoyl-coa in the mitochondrion. 3-hydroxyacyl-CoA dehydrogenase (n-6,C14:2), encoded by Hadha.
- coenzyme a + 3-oxo-cis,cis-5,8-tetradecadienoyl-coa → acetyl-coa + cis,cis-3,6-dodecadienoyl coenzyme a in the mitochondrion. acetyl-CoA C-acyltransferase (n-6,C14:2), encoded by Acaa2 or Hadhb.
- trans-2-cis,cis-5,8-tetradecatrienoyl coenzyme a ⇌ (3e,5z,8z)-tetradecatrienoyl coenzyme a in the mitochondrion. Dodecenoyl Coenzyme A Isomerase, encoded by Eci1 or Eci2 or Ehhadh.
- (3e,5z,8z)-tetradecatrienoyl coenzyme a ⇌ trans-2-cis,cis-4,8-tetradecatrienoyl coenzyme a in the mitochondrion. RE3000M, encoded by Ech1.
- proton + nicotinamide adenine dinucleotide phosphate - reduced + trans-2-cis,cis-4,8-tetradecatrienoyl coenzyme a ⇌ nicotinamide adenine dinucleotide phosphate + trans-3-cis-8-tetradecadienoyl coenzyme a in the mitochondrion. 2,4-Dienoyl Coenzyme A Reductase (NADPH), encoded by Decr1.
- trans-2-cis-8-tetradecadienoyl coenzyme a ⇌ trans-3-cis-8-tetradecadienoyl coenzyme a in the mitochondrion. Dodecenoyl Coenzyme A Isomerase, encoded by Eci1 or Eci2 or Ehhadh.
- o2 + 4z,7z,10z-hexadecatrienoyl coenzyme a → hydrogen peroxide + (2E,4Z,7Z,10Z)-hexadecatetraenoyl-CoA in the mitochondrion. Medium-Chain Acyl Coenzyme A Dehydrogenase, encoded by Acadvl or Acadl or Acadm or Acad9.
- coenzyme a + 3-oxo-(6Z,9Z,12Z,15Z)-ocatadecatetraenoyl-CoA → acetyl-coa + (4Z,7Z,10Z,13Z)-hexadecatetraenoyl-CoA in the mitochondrion. acetyl-CoA C-acyltransferase (n-3,C18:4), encoded by Acaa2 or Hadhb.
- flavin adenine dinucleotide oxidized + (4Z,7Z,10Z,13Z)-hexadecatetraenoyl-CoA → flavin adenine dinucleotide reduced + (2Z,4Z,7Z,10Z,13Z)-hexadecapentenoyl-CoA in the mitochondrion. acyl-CoA dehydrogenase (n-3,C16:4), encoded by Acadl or Acadvl or Acad9.
- proton + nicotinamide adenine dinucleotide phosphate - reduced + (2Z,4Z,7Z,10Z,13Z)-hexadecapentenoyl-CoA ⇌ nicotinamide adenine dinucleotide phosphate + (3Z,7Z,10Z,13Z)-hexadecatetraenoyl-CoA in the mitochondrion. 2,4 Dienoyl-CoA reductase (n-3,C16:4), encoded by Decr1.
- 2,7,10,13-hexadecatetraenoyl coenzyme a ⇌ (3Z,7Z,10Z,13Z)-hexadecatetraenoyl-CoA in the mitochondrion. Dodecenoyl-CoA isomerase (n-3,C16:4), encoded by Eci2 or Eci1.
- flavin adenine dinucleotide oxidized + cis-7-tetradecenoyl-CoA ⇌ flavin adenine dinucleotide reduced + trans,cis-myristo-2,7-dienoyl coenzyme a in the mitochondrion. acyl-CoA dehydrogenase (n-7,C14:1), encoded by Acadm or Acadl or Acadvl or Acad9.
- h2o + trans,cis-myristo-2,7-dienoyl coenzyme a ⇌ (S)-3-hydroxy-(7Z)-tetradecenoyl-CoA in the mitochondrion. 3-hydroxyacyl-CoA dehydratase (n-7,C14:1), encoded by Hadha.
- nicotinamide adenine dinucleotide + (S)-3-hydroxy-(7Z)-tetradecenoyl-CoA ⇌ proton + nicotinamide adenine dinucleotide - reduced + 3-oxomyrist-7-enoyl coenzyme a in the mitochondrion. 3-hydroxyacyl-CoA dehydrogenase (n-7,C14:1), encoded by Hsd17b10 or Hadha or Hadh.
- (S)-3-hydroxy-(7Z)-tetradecenoyl-CoA [mitochondrion] ⇌ (S)-3-hydroxy-(7Z)-tetradecenoyl-CoA [cytosol]. Transport of 3-Hydroxytetradecenoyl Coenzyme A from Mitochondria into Cytosol, encoded by Dbi.
- l-carnitine + (S)-3-hydroxy-(7Z)-tetradecenoyl-CoA ⇌ coenzyme a + 3-hydroxy tetradecenoyl-7-carnitine in the cytosol. Production of 3-Hydroxytetradecenoyl Carnitine, encoded by Cpt1a or Cpt1b or Cpt1c.
- 3-hydroxy tetradecenoyl-7-carnitine [cytosol] → 3-hydroxy tetradecenoyl-7-carnitine [extracellular space]. Excretion of 3-Hydroxy Tetradecenoyl-7-Carnitine, encoded by LOC100755796.
- h2o + coenzyme a + nicotinamide adenine dinucleotide + flavin adenine dinucleotide oxidized + cis-7-tetradecenoyl-CoA → acetyl-coa + proton + nicotinamide adenine dinucleotide - reduced + flavin adenine dinucleotide reduced + (5e)c12:1 fatty acyl-coa, derived from c18:1 in the mitochondrion. Beta oxidation fatty acid, encoded by Acadl and Hadha and Hadhb.
- h2o + coenzyme a + nicotinamide adenine dinucleotide + flavin adenine dinucleotide oxidized + (5e)c12:1 fatty acyl-coa, derived from c18:1 → acetyl-coa + proton + nicotinamide adenine dinucleotide - reduced + flavin adenine dinucleotide reduced + trans-3-decenoyl-CoA in the mitochondrion. Beta oxidation fatty acid, encoded by (Acadm or Acadl or Acadvl) and Hadha and Hadhb.
- flavin adenine dinucleotide reduced + (5z)-dodecenoyl-coa ⇌ flavin adenine dinucleotide oxidized + trans,cis-dodeca-2,5-dienoyl coenzyme a in the mitochondrion. acyl-CoA dehydrogenase (n-5,C12:1), encoded by Acadl or Acadvl or Acad9.
- flavin adenine dinucleotide reduced + trans,cis-dodeca-2,5-dienoyl coenzyme a ⇌ flavin adenine dinucleotide oxidized + (5z)-dodecenoyl-coa in the mitochondrion. RE2915M, encoded by Acadm or Acadl or Acadsb or Acad11.
- trans-dodec-2-enoyl-coa ⇌ (5z)-dodecenoyl-coa in the mitochondrion. Dodecenoyl Coenzyme A Isomerase, encoded by Ech1 or Eci1 or Eci2.
- flavin adenine dinucleotide oxidized + 5-octenoyl coenzyme a → flavin adenine dinucleotide reduced + (2e,5z)-octadienoyl-coa in the mitochondrion. acyl-CoA dehydrogenase (n-3,C8:1), encoded by Acads or Acadm or Acadsb or Acadl.
- h2o + (2e,5z)-octadienoyl-coa ⇌ 3(S)-hydroxy-(5Z)-Octenoyl-CoA in the mitochondrion. 3-hydroxyacyl-CoA dehydratase (n-3,C8:1), encoded by Hadha.
- nicotinamide adenine dinucleotide + 3(S)-hydroxy-(5Z)-Octenoyl-CoA → proton + nicotinamide adenine dinucleotide - reduced + 3-oxo-(5Z)-Octenoyl-CoA in the mitochondrion. 3-hydroxyacyl-CoA dehydrogenase (n-3,C8:1), encoded by Hadha.
- coenzyme a + 3-oxo-(5Z)-Octenoyl-CoA → acetyl-coa + 3-hexenoyl coenzyme a in the mitochondrion. acetyl-CoA C-acyltransferase (n-3,C8:1), encoded by Acaa2 or Hadhb.
- h2o + (2e,6z,9z)-dodecatrienoyl-coa ⇌ (S)-3-hydroxy-(6Z,9Z)-dodecadienoyl-CoA in the mitochondrion. 3-hydroxyacyl-CoA dehydratase (n-3,C12:3), encoded by Hadha.
- nicotinamide adenine dinucleotide + (S)-3-hydroxy-(6Z,9Z)-dodecadienoyl-CoA → proton + nicotinamide adenine dinucleotide - reduced + (S)-3-hydroxy-(6Z,9Z)-dodecadienoyl-CoA in the mitochondrion. 3-hydroxyacyl-CoA dehydrogenase (n-3,C12:3), encoded by Hadha.
- coenzyme a + (S)-3-hydroxy-(6Z,9Z)-dodecadienoyl-CoA → acetyl-coa + (4z,7z)-decadienoyl-coa in the mitochondrion. acetyl-CoA C-acyltransferase (n-3,C12:3), encoded by Acaa2 or Hadhb.
- flavin adenine dinucleotide oxidized + (4z,7z)-decadienoyl-coa → flavin adenine dinucleotide reduced + 2-trans-4-cis-7-cis-decatrienoyl-coa in the mitochondrion. acyl-CoA dehydrogenase (n-3,C10:2), encoded by Acadl or Acadvl or Acad9.
- proton + nicotinamide adenine dinucleotide phosphate - reduced + 2-trans-4-cis-7-cis-decatrienoyl-coa ⇌ nicotinamide adenine dinucleotide phosphate + (3z,7z)-decadienoyl-coa in the mitochondrion. 2,4 Dienoyl-CoA reductase (n-3,C10:2), encoded by Decr1.
- 2-trans-7-cis-decadienoyl-coa ⇌ (3z,7z)-decadienoyl-coa in the mitochondrion. Dodecenoyl-CoA isomerase (n-3,C10:2), encoded by Eci2 or Eci1.
- h2o + (2Z,6Z,9Z,12Z,15Z)-octadecapentenoyl-CoA ⇌ (S)-3-hydroxy-(6Z,9Z,12Z,15Z)-ocatadecatetraenoyl-CoA in the peroxisome. 3-hydroxyacyl-CoA dehydratase (n-3,C18:4), encoded by Hsd17b4 or Ehhadh.
- h2o + (2Z,6Z,9Z,12Z)-octadecatetraenoyl-CoA ⇌ (S)-3-hydroxy-(6Z,9Z,12Z,15Z)-ocatadecatetraenoyl-CoA in the peroxisome. 3-hydroxyacyl-CoA dehydratase (n-6,C18:3), encoded by Hsd17b4 or Ehhadh.
- nicotinamide adenine dinucleotide + (S)-3-hydroxy-(6Z,9Z,12Z,15Z)-ocatadecatetraenoyl-CoA → proton + nicotinamide adenine dinucleotide - reduced + 3-oxo-(6Z,9Z,12Z,15Z)-ocatadecatetraenoyl-CoA in the peroxisome. 3-hydroxyacyl-CoA dehydrogenase (n-6,C18:3), encoded by Hsd17b4 or Ehhadh.
- coenzyme a + 3-oxo-(6Z,9Z,12Z,15Z)-ocatadecatetraenoyl-CoA → acetyl-coa + 4z,7z,10z-hexadecatrienoyl coenzyme a in the peroxisome. acetyl-CoA C-acyltransferase (n-6,C18:3), encoded by LOC100754813 or LOC100753943 or Scp2.
- o2 + 4z,7z,10z-hexadecatrienoyl coenzyme a → hydrogen peroxide + (2Z,4Z,7Z,10Z)-hexadecatetraenoyl-CoA in the peroxisome. acyl-CoA oxidase (n-6,C16:3), encoded by Acox1.
- proton + nicotinamide adenine dinucleotide phosphate - reduced + (2Z,4Z,7Z,10Z)-hexadecatetraenoyl-CoA ⇌ nicotinamide adenine dinucleotide phosphate + 3z,7z,10z-hexadecatrienoyl coenzyme a in the peroxisome. 2,4 Dienoyl-CoA reductase (n-6,C16:3), encoded by Decr2 or Pecr.
- trans,cis,cis-2,7,10-hexadecatrienoyl-coa ⇌ 3z,7z,10z-hexadecatrienoyl coenzyme a in the peroxisome. Dodecenoyl-CoA isomerase (n-6,C16:3), encoded by Eci2 or Ehhadh.
- proton + nicotinamide adenine dinucleotide phosphate - reduced + (2Z,4Z,7Z,10Z)-hexadecatetraenoyl-CoA → nicotinamide adenine dinucleotide phosphate + 3,7,10-hexadecatrienoyl coenzyme a in the peroxisome. Fatty Acid Beta Oxidation (C16:4->C16:3), Peroxisomal, encoded by Decr2.
- 3,7,10-hexadecatrienoyl coenzyme a → 2,7,10-hexadecatrienoyl coenzyme a in the peroxisome. Isomerization (C16:3), Peroxisomal, encoded by Ehhadh or Eci2.
- h2o + coenzyme a + nicotinamide adenine dinucleotide + 2,7,10-hexadecatrienoyl coenzyme a → proton + acetyl-coa + nicotinamide adenine dinucleotide - reduced + cis,cis-myristo-5,8-dienoyl coenzyme a in the peroxisome. Fatty Acid Beta Oxidation (C16:3->C14:2), Peroxisomal, encoded by Ehhadh and Hsd17b4 and LOC100754813.
- acetyl-coa + l-carnitine ⇌ coenzyme a + o acetylcarnitine c9h17no4 in the peroxisome. carnitine O-acetyltransferase, reverse direction, peroxisomal (EC 2.3.1.7), encoded by Crat.
- coenzyme a + 3-ketopalmitoleoyl-CoA ⇌ acetyl-coa + cis-7-tetradecenoyl-CoA in the peroxisome. Acetyl Coenzyme A C-Acyltransferase, encoded by LOC100754813 or Scp2.
- coenzyme a + 3-oxomyrist-7-enoyl coenzyme a ⇌ acetyl-coa + (5z)-dodecenoyl-coa in the peroxisome. Acetyl Coenzyme A C-Acyltransferase, encoded by LOC100754813 or Scp2.
- 2 proton + coenzyme a + (6Z,9Z,12Z,15Z,18Z)-3-oxotetracosapentaenoyl-CoA(4-) ⇌ acetyl-coa + adrenyl coenzyme a in the peroxisome. Acetyl Coenzyme A C-Acyltransferase, encoded by LOC100754813 or Scp2.
- o2 + proton + nicotinamide adenine dinucleotide - reduced + adrenyl coenzyme a → 2 h2o + nicotinamide adenine dinucleotide + docosa-4,7,10,13,16-pentaenoyl coenzyme a in the peroxisome. fatty acyl-CoA desaturase (n-C22:4CoA -> n-C22:5CoA), encoded by Fads2 or Fads3.
- o2 + docosa-4,7,10,13,16-pentaenoyl coenzyme a → hydrogen peroxide + (2Z,4Z,7Z,10Z,13Z,16Z)-docosahexaenoyl-CoA in the peroxisome. acyl-CoA oxidase (n-3,C22:5), encoded by Acox1.
- proton + nicotinamide adenine dinucleotide phosphate - reduced + (2Z,4Z,7Z,10Z,13Z,16Z)-docosahexaenoyl-CoA ⇌ nicotinamide adenine dinucleotide phosphate + (3Z,7Z,10Z,13Z,16Z)-docosapentaenoyl-CoA in the peroxisome. 2,4 Dienoyl-CoA reductase (n-3,C22:5), encoded by Decr2 or Pecr.
- 2e,7z,10z,13z,16z-docosapentaenoyl-coa ⇌ (3Z,7Z,10Z,13Z,16Z)-docosapentaenoyl-CoA in the peroxisome. Dodecenoyl-CoA isomerase (n-3,C22:5), encoded by Eci2 or Ehhadh.
- h2o + adrenyl coenzyme a → proton + coenzyme a + adrenic acid; 7z,10z,13z,16z-docosatetraenoic acid in the peroxisome. peroxisomal acyl-CoA thioesterase (C22:4) (EC 3.1.2.-), encoded by LOC100761464 or LOC100773433 or Acot11 or Acot13 or Acot9 or Yod1 or Acot6 or LOC100774836.
- coenzyme a + atp c10h12n5o13p3 + adrenic acid; 7z,10z,13z,16z-docosatetraenoic acid → diphosphate + adrenyl coenzyme a + amp c10h12n5o7p in the peroxisome. fatty-acid--CoA ligase (n-C22:4), encoded by Acsl1 or Acsl3 or Slc27a2 or Slc27a2 or Acsl4 or Acsl6 or LOC100772169 or Acsbg2 or Acsl5 or LOC100773414.
- trans-dodec-2-enoyl-coa ⇌ (5z)-dodecenoyl-coa in the peroxisome. Dodecenoyl Coenzyme A Isomerase, encoded by Ehhadh or Eci1 or Eci2.
- flavin adenine dinucleotide oxidized + cis-7-tetradecenoyl-CoA ⇌ flavin adenine dinucleotide reduced + trans,cis-myristo-2,7-dienoyl coenzyme a in the peroxisome. RE2914X, encoded by Acox1 or Acox3.
- h2o + trans,cis-myristo-2,7-dienoyl coenzyme a ⇌ (S)-3-hydroxy-(7Z)-tetradecenoyl-CoA in the peroxisome. Enoyl Coenzyme A Hydratase, encoded by Ehhadh.
- nicotinamide adenine dinucleotide + (S)-3-hydroxy-(7Z)-tetradecenoyl-CoA ⇌ proton + nicotinamide adenine dinucleotide - reduced + 3-oxomyrist-7-enoyl coenzyme a in the peroxisome. 3-Hydroxyacyl Coenzyme A Dehydrogenase, encoded by Hsd17b4 or Ehhadh.
- o2 + cis,cis-myristo-5,8-dienoyl coenzyme a → hydrogen peroxide + trans-2-cis,cis-5,8-tetradecatrienoyl coenzyme a in the peroxisome. acyl-CoA oxidase (n-6,C14:2), encoded by Acox1.
- h2o + trans-2-cis,cis-5,8-tetradecatrienoyl coenzyme a ⇌ 3(s)-hydroxy-5z,8z-tetradecadienoyl coenzyme a in the peroxisome. 3-hydroxyacyl-CoA dehydratase (n-6,C14:2), encoded by Hsd17b4 or Ehhadh.
- nicotinamide adenine dinucleotide + 3(s)-hydroxy-5z,8z-tetradecadienoyl coenzyme a → proton + nicotinamide adenine dinucleotide - reduced + 3-oxo-cis,cis-5,8-tetradecadienoyl-coa in the peroxisome. 3-hydroxyacyl-CoA dehydrogenase (n-6,C14:2), encoded by Hsd17b4 or Ehhadh.
- coenzyme a + 3-oxo-cis,cis-5,8-tetradecadienoyl-coa → acetyl-coa + cis,cis-3,6-dodecadienoyl coenzyme a in the peroxisome. acetyl-CoA C-acyltransferase (n-6,C14:2), encoded by LOC100754813 or LOC100753943.
- (2-trans,6-cis)-dodeca-2,6-dienoyl-CoA ⇌ cis,cis-3,6-dodecadienoyl coenzyme a in the peroxisome. Dodecenoyl-CoA isomerase (n-6,C14:2), encoded by Eci2 or Ehhadh.
- cis,cis-3,6-dodecadienoyl coenzyme a → 2,6-dodecadienoyl coenzyme a in the peroxisome. Isomerization (C12:2), Peroxisomal, encoded by Ehhadh or Eci2.
- h2o + coenzyme a + nicotinamide adenine dinucleotide + 2,6-dodecadienoyl coenzyme a → proton + acetyl-coa + nicotinamide adenine dinucleotide - reduced + 4-cis-decenoyl-coa (c10:1 fatty acyl-coa, derived from c18:2) in the peroxisome. Fatty Acid Beta Oxidation (C12:2->C10:1), Peroxisomal, encoded by Ehhadh and Hsd17b4 and LOC100754813.
- 4-cis-decenoyl-coa (c10:1 fatty acyl-coa, derived from c18:2) → 2 proton + 2-trans-4-cis-decadienoyl-coa in the peroxisome. Acyl Coenzyme A Oxidase, encoded by Acox3 or Acox1.
- proton + nicotinamide adenine dinucleotide phosphate - reduced + 2-trans-4-cis-decadienoyl-coa ⇌ nicotinamide adenine dinucleotide phosphate + trans-3-decenoyl-CoA in the peroxisome. 2,4 Dienoyl-CoA reductase (n-6,C10:1), encoded by Decr2 or Pecr.
- trans-dec-2-enoyl-coa ⇌ trans-3-decenoyl-CoA in the peroxisome. Dodecenoyl-CoA isomerase (n-6,C10:1), encoded by Eci2 or Ehhadh.
- o2 + 2 proton + cis,cis-3,6-dodecadienoyl coenzyme a → hydrogen peroxide + (2-trans,6-cis)-dodeca-2,6-dienoyl-CoA in the peroxisome. Dodecenoyl Coenzyme A Isomerase, encoded by Ehhadh or Eci1 or Eci2.
- h2o + (2-trans,6-cis)-dodeca-2,6-dienoyl-CoA ⇌ (3s)-3-hydroxydodec-cis-6-enoyl-coa in the peroxisome. 3-hydroxyacyl-CoA dehydratase (n-6,C12:2), encoded by Hsd17b4 or Ehhadh.
- nicotinamide adenine dinucleotide + (3s)-3-hydroxydodec-cis-6-enoyl-coa → proton + nicotinamide adenine dinucleotide - reduced + 3-oxolaur-6-cis-enoyl-coa in the peroxisome. 3-hydroxyacyl-CoA dehydrogenase (n-6,C12:1), encoded by Hsd17b4 or Ehhadh.
- coenzyme a + 3-oxolaur-6-cis-enoyl-coa → acetyl-coa + 4-cis-decenoyl-coa (c10:1 fatty acyl-coa, derived from c18:2) in the peroxisome. acetyl-CoA C-acyltransferase (n-6,C12:1), encoded by LOC100754813 or LOC100753943.
- h2o + 2e,7z,10z,13z,16z-docosapentaenoyl-coa ⇌ 3(s)-hydroxy-cis-15-tetracosaenoyl-coa in the peroxisome. 3-hydroxyacyl-CoA dehydratase (n-6,C22:4), encoded by Hsd17b4 or Ehhadh.
- nicotinamide adenine dinucleotide + 3(s)-hydroxy-cis-15-tetracosaenoyl-coa → proton + nicotinamide adenine dinucleotide - reduced + 3-oxo-cis-15-tetracosaenoyl-coa in the peroxisome. 3-hydroxyacyl-CoA dehydrogenase (n-6,C22:4), encoded by Hsd17b4 or Ehhadh.
- coenzyme a + 3-oxo-cis-15-tetracosaenoyl-coa → acetyl-coa + c20:4-coa in the peroxisome. acetyl-CoA C-acyltransferase (n-6,C22:4), encoded by LOC100754813 or LOC100753943.
- o2 + c20:4-coa → hydrogen peroxide + 2-trans-cis,cis,cis,cis-4,8,11,14-eicosapentaenoyl-coa in the peroxisome. acyl-CoA oxidase (n-6,C20:4), encoded by Acox1.
- h2o + 2-trans-cis,cis,cis,cis-4,8,11,14-eicosapentaenoyl-coa ⇌ (S)-3-hyroxy-(5Z,8Z,11Z,14Z)-eicosatetraenoyl-CoA in the peroxisome. 3-hydroxyacyl-CoA dehydratase (n-6,C20:4), encoded by Hsd17b4 or Ehhadh.
- nicotinamide adenine dinucleotide + (S)-3-hyroxy-(5Z,8Z,11Z,14Z)-eicosatetraenoyl-CoA → proton + nicotinamide adenine dinucleotide - reduced + 3-oxo-(5Z,8Z,11Z,14Z)-eicosatetraenoyl-CoA in the peroxisome. 3-hydroxyacyl-CoA dehydrogenase (n-6,C20:4), encoded by Hsd17b4 or Ehhadh.
- coenzyme a + 3-oxo-(5Z,8Z,11Z,14Z)-eicosatetraenoyl-CoA → acetyl-coa + (3Z,6Z,9Z,12Z)-octadecatetraenoyl-CoA in the peroxisome. acetyl-CoA C-acyltransferase (n-6,C20:4), encoded by LOC100754813 or LOC100753943.
- (2Z,6Z,9Z,12Z)-octadecatetraenoyl-CoA ⇌ (3Z,6Z,9Z,12Z)-octadecatetraenoyl-CoA in the peroxisome. Dodecenoyl-CoA isomerase (n-3,C18:4), encoded by Eci2 or Ehhadh.
- (3Z,6Z,9Z,12Z)-octadecatetraenoyl-CoA → (2Z,6Z,9Z,12Z)-octadecatetraenoyl-CoA in the peroxisome. Isomerization (C18:4), Peroxisomal, encoded by Ehhadh or Eci2.
- o2 + c20:4-coa → hydrogen peroxide + 2-trans-cis,cis,cis,cis-4,8,11,14-eicosapentaenoyl coenzyme a in the peroxisome. Acyl Coenzyme A Oxidase, encoded by Acox3 or Acox1.
- proton + nicotinamide adenine dinucleotide phosphate - reduced + 2-trans-cis,cis,cis,cis-4,8,11,14-eicosapentaenoyl coenzyme a ⇌ nicotinamide adenine dinucleotide phosphate + trans-3-cis-8,11,14-eicosatetraenoyl coenzyme a in the peroxisome. 2,4-Dienoyl Coenzyme A Reductase (NADPH), encoded by Decr2.
- (2E,8Z,11Z,14Z)-icosatetraenoyl-CoA(4-) ⇌ trans-3-cis-8,11,14-eicosatetraenoyl coenzyme a in the peroxisome. Dodecenoyl Coenzyme A Isomerase, encoded by Eci2 or Ehhadh.
- nicotinamide adenine dinucleotide → proton + nicotinamide adenine dinucleotide - reduced in the peroxisome. 3-hydroxyacyl-CoA dehydrogenase (n-C26:0), encoded by Hsd17b4 or Ehhadh.
- atp c10h12n5o13p3 + acetyl-coa + bicarbonate → proton + phosphate + adp c10h12n5o10p2 + malonyl coa c24h33n7o19p3s in the cytosol. acetyl-CoA carboxylase (EC 6.4.1.2), encoded by Acaca and Acacb.
- 3 proton + 2 nicotinamide adenine dinucleotide phosphate - reduced + c20:4-coa + malonyl coa c24h33n7o19p3s → h2o + co2 + 2 nicotinamide adenine dinucleotide phosphate + coenzyme a + adrenyl coenzyme a in the cytosol. fatty-acyl-CoA elongation (n-C20:4CoA), encoded by (Elovl1 or Elovl2 or Elovl4 or Elovl5) and (Hacd1 or Hacd2 or Hacd3 or Hacd4) and Hsd17b12 and Tecr.
- adrenyl coenzyme a + l-carnitine ⇌ coenzyme a + Docosa-4,7,10,13,16-pentaenoyl carnitine in the cytosol. carnitine O-palmitoyltransferase, encoded by Cpt1c or Cpt1b or Cpt1a.
- Docosa-4,7,10,13,16-pentaenoyl carnitine [cytosol] → Docosa-4,7,10,13,16-pentaenoyl carnitine [mitochondrion]. transport into the mitochondria (carnitine), encoded by Slc25a20.
- docosa-4,7,10,13,16-pentaenoyl coenzyme a + l-carnitine ⇌ coenzyme a + Docosa-4,7,10,13,16-pentaenoyl carnitine in the cytosol. carnitine O-palmitoyltransferase, encoded by Cpt1c or Cpt1b or Cpt1a.
- h2o + adrenyl coenzyme a → proton + coenzyme a + adrenic acid in the cytosol. acyl-CoA thioesterase (C22:4), encoded by Acot7 or Acot11 or Acot13 or LOC100773433.
- atp c10h12n5o13p3 + coenzyme a + adrenic acid → amp c10h12n5o7p + diphosphate + adrenyl coenzyme a in the cytosol. fatty-acid--CoA ligase, encoded by Acsl1 or Acsl3 or Slc27a2 or Slc27a2 or Acsl4 or Acsl6 or LOC100772169 or Acsbg2 or Acsl5 or LOC100773414.
- proton + adrenyl coenzyme a + malonyl coa c24h33n7o19p3s → co2 + coenzyme a + 3-oxo-tetracosa-9,12,15,18-all-cis-tetraenoyl-coa in the cytosol. Very-Long-Chain 3-Oxoacyl Coenzyme A Synthase, encoded by Elovl5 or Elovl1 or Elovl4 or Elovl3 or Elovl7 or LOC100763438 or Elovl2.
- proton + nicotinamide adenine dinucleotide phosphate - reduced + 3-oxo-tetracosa-9,12,15,18-all-cis-tetraenoyl-coa ⇌ nicotinamide adenine dinucleotide phosphate + 3(s)-hydroxy-tetracosa-12,15,18,21-all-cis-tetraenoyl-coa in the cytosol. RE3154, no gene assigned.
- proton + nicotinamide adenine dinucleotide phosphate - reduced + 3-oxo-tetracosa-12,15,18,21-all-cis-tetraenoyl-coa ⇌ nicotinamide adenine dinucleotide phosphate + 3(s)-hydroxy-tetracosa-12,15,18,21-all-cis-tetraenoyl-coa in the cytosol. RE3175, no gene assigned.
- 3(s)-hydroxy-tetracosa-12,15,18,21-all-cis-tetraenoyl-coa ⇌ h2o + trans,cis,cis,cis,cis-2,12,15,18,21-tetracosapentaenoyl-coa in the cytosol. RE3176, no gene assigned.
- proton + nicotinamide adenine dinucleotide phosphate - reduced + trans,cis,cis,cis,cis-2,12,15,18,21-tetracosapentaenoyl-coa ⇌ nicotinamide adenine dinucleotide phosphate + all-cis-12,15,18,21-tetracosatetraenoyl-coa in the cytosol. RE3173, no gene assigned.
- atp c10h12n5o13p3 + coenzyme a + 12z,15z,18z,21z-tetracosatetraenoic acid ⇌ amp c10h12n5o7p + diphosphate + all-cis-12,15,18,21-tetracosatetraenoyl-coa in the cytosol. Long-Chain-Fatty-Acid Coenzyme A Ligase, encoded by Acsl4 or Acsbg1 or Acsl3 or Acsbg2 or Slc27a2 or Acsl1 or Acsl6 or Acsl5.
- h2o + all-cis-12,15,18,21-tetracosatetraenoyl-coa → proton + coenzyme a + 12z,15z,18z,21z-tetracosatetraenoic acid in the cytosol. Palmitoyl Coenzyme A Hydrolase, encoded by LOC100753222 or LOC100753824 or Acot7 or Baat or LOC100756541 or Them5 or Them4 or LOC100772859 or LOC100773433 or LOC118238884.
- l-carnitine + all-cis-12,15,18,21-tetracosatetraenoyl-coa ⇌ coenzyme a + 12z,15z,18z,21z-tetracosatetraenoylcarnitine in the cytosol. Carnitine O-Palmitoyltransferase, encoded by Cpt1a or Cpt1c or Cpt1b.
- 3 proton + 2 nicotinamide adenine dinucleotide phosphate - reduced + malonyl coa c24h33n7o19p3s + dodecanoyl-coa (n-c12:0coa) → h2o + co2 + 2 nicotinamide adenine dinucleotide phosphate + coenzyme a + tetradecanoyl-coa (n-c14:0coa) in the cytosol. Fatty-Acyl Coenzyme A Synthase (N-C14:0CoA) (EC 2.3.1.86), encoded by Fasn or ((Fasn and LOC100763438) and Elovl5 and Elovl2).
- proton + nicotinamide adenine dinucleotide - reduced + o2 + tetradecanoyl-coa (n-c14:0coa) → 2 h2o + nicotinamide adenine dinucleotide + tetradecenoyl coenzyme a (n-c14:1) in the cytosol. Desaturation of Myristic Acid to 9-Tetradecenoic Acid, encoded by Fads2.
- h2o + tetradecenoyl coenzyme a (n-c14:1) → proton + coenzyme a + 9e-tetradecenoic acid (n-c14:1) in the cytosol. Hydrolysis of Fatty Acyl Coenzyme A (14:1), encoded by LOC100761464.
- atp c10h12n5o13p3 + coenzyme a + 9e-tetradecenoic acid (n-c14:1) ⇌ amp c10h12n5o7p + diphosphate + 9e-tetradecenoyl coenzyme a in the cytosol. Long-Chain-Fatty-Acid Coenzyme A Ligase, encoded by Acsl4 or Acsbg1 or Acsl3 or Acsbg2 or Slc27a2 or Acsl1 or Acsl6 or Acsl5.
- h2o + 9e-tetradecenoyl coenzyme a → proton + coenzyme a + 9e-tetradecenoic acid (n-c14:1) in the cytosol. Palmitoyl Coenzyme A Hydrolase, encoded by LOC100753222 or LOC100753824 or Acot7 or Baat or LOC100756541 or Them5 or Them4 or LOC100772859 or LOC100773433 or LOC118238884.
- 2 proton + l-carnitine + 9e-tetradecenoyl coenzyme a ⇌ coenzyme a + tetradecanoylcarnitine in the cytosol. Carnitine O-Palmitoyltransferase, encoded by Cpt1a or Cpt1c or Cpt1b.
- coenzyme a + tetradecanoylcarnitine ⇌ l-carnitine + tetradecanoyl-coa (n-c14:0coa) in the cytosol. Carnitine O-Palmitoyltransferase, encoded by Cpt1a or Cpt1c or Cpt1b.
- arachidyl coenzyme a + l-carnitine ⇌ coenzyme a + arachidyl carnitine in the cytosol. carnitine transferase, encoded by Cpt1c or Cpt1b or Cpt1a.

Subsystem: FATTY ACID METABOLISM